# Cardiolipin Biosynthesis CL(a-13:0/i-15:0/i-21:0/i-19:0)[rac] (SMP0563630)

Organism: Bos taurus
Category: Metabolite Pathway / Metabolic
Propagated by homology from SMP0397135

## Description
Cardiolipin (CL) is an important component of the inner mitochondrial membrane where it constitutes about 20% of the total lipid composition. It is essential for the optimal function of numerous enzymes that are involved in mitochondrial energy metabolism (Wikipedia). Cardiolipin biosynthesis occurs mainly in the mitochondria, but there also exists an alternative synthesis route for CDP-diacylglycerol that takes place in the endoplasmic reticulum. This second route may supplement this pathway. All membrane-localized enzymes are coloured dark green in the image. First, dihydroxyacetone phosphate (or glycerone phosphate) from glycolysis is used by the cytosolic enzyme glycerol-3-phosphate dehydrogenase [NAD(+)] to synthesize sn-glycerol 3-phosphate. Second, the mitochondrial outer membrane enzyme glycerol-3-phosphate acyltransferase esterifies an acyl-group to the sn-1 position of sn-glycerol 3-phosphate to form 1-acyl-sn-glycerol 3-phosphate (lysophosphatidic acid or LPA). Third, the enzyme 1-acyl-sn-glycerol-3-phosphate acyltransferase converts LPA into phosphatidic acid (PA or 1,2-diacyl-sn-glycerol 3-phosphate) by esterifying an acyl-group to the sn-2 position of the glycerol backbone. PA is then transferred to the inner mitochondrial membrane to continue cardiolipin synthesis. Fourth, magnesium-dependent phosphatidate cytidylyltransferase catalyzes the conversion of PA into CDP-diacylglycerol. Fifth, CDP-diacylglycerol--glycerol-3-phosphate 3-phosphatidyltransferase synthesizes phosphatidylglycerophosphate (PGP). Sixth, phosphatidylglycerophosphatase and protein-tyrosine phosphatase dephosphorylates PGP to form phosphatidylglycerol (PG). Last, cardiolipin synthase catalyzes the synthesis of cardiolipin by transferring a phosphatidyl group from a second CDP-diacylglycerol to PG. It requires a divalent metal cation cofactor.

## Proteins
Glycerol-3-phosphate dehydrogenase [NAD(+)], cytoplasmic (GPD1, Q5EA88); Glycerol-3-phosphate dehydrogenase [NAD(+)], cytoplasmic (GPD1, Q2HJE6); Phosphatidate cytidylyltransferase 2 (CDS2, A0JNC1); CDP-diacylglycerol--glycerol-3-phosphate 3-phosphatidyltransferase, mitochondrial (PGS1, Q2KJ28); Glycerol-3-phosphate acyltransferase; 1-Acyl-sn-glycerol-3-phosphate acyltransferase epsilon; Phosphatidylglycerophosphatase and protein-tyrosine phosphatase 1; Cardiolipin synthase

## Genes in the diagram
GPAM, AGPAT4, PTPMT1, CRLS1

## Metabolites
Anteisotridecanoyl-CoA; CDP-DG(a-13:0/i-15:0); CDP-DG(i-21:0/i-19:0); Coenzyme A; Cytidine monophosphate; Cytidine triphosphate; Dihydroxyacetone phosphate; Glycerol 3-phosphate; Hydrogen Ion; Isopentadecanoyl-CoA; LysoPA(a-13:0/0:0); NAD; NADH; PA(a-13:0/i-15:0); PG(16:0/16:0); PGP(a-13:0/i-15:0); Phosphate; Pyrophosphate; Water

## Reactions among these elements
1. Dihydroxyacetone phosphate + NADH => Glycerol 3-phosphate + NAD; catalyst: Glycerol-3-phosphate dehydrogenase [NAD(+)], cytoplasmic (GPD1)
2. Anteisotridecanoyl-CoA + Glycerol 3-phosphate => Coenzyme A + LysoPA(a-13:0/0:0); catalyst: Glycerol-3-phosphate acyltransferase
3. LysoPA(a-13:0/0:0) + Isopentadecanoyl-CoA => PA(a-13:0/i-15:0) + Coenzyme A; catalyst: 1-Acyl-sn-glycerol-3-phosphate acyltransferase epsilon
4. Cytidine triphosphate + PA(a-13:0/i-15:0) => Pyrophosphate + CDP-DG(a-13:0/i-15:0); catalyst: Phosphatidate cytidylyltransferase 2
5. CDP-DG(a-13:0/i-15:0) + Glycerol 3-phosphate => PGP(a-13:0/i-15:0) + Cytidine monophosphate; catalyst: CDP-diacylglycerol--glycerol-3-phosphate 3-phosphatidyltransferase, mitochondrial

## References
PMID 16305752, PMID 16276094, PMID 19393038